AGORA2 Salmonella enterica subsp enterica serovar Typhimurium str SL1344: Beta-alanine metabolism
Organism: Salmonella enterica subsp enterica serovar Typhimurium str SL1344
9 reactions and 17 genes.

reaction | equation | compartment | EC | gene rule | PMID
1, 3-Diaminopropane:Oxygen Oxidoreductase (Deaminating) | trimethylenediaminium + H2O + O2 → beta-Aminopropion aldehyde + Hydrogen peroxide + Ammonium | cytosol | - | WP_001094307.1 | -
Beta-Aminopropion Aldehyde:NAD+ Oxidoreductase | beta-Aminopropion aldehyde + H2O + NAD+ → beta-alanine + 2 H+ + NADH | cytosol | - | SL1344_RS16185 or WP_000153505.1 or WP_001097680.1 or WP_000183985.1 | -
beta-Alanyl-N(pai)-methyl-L-histidine hydrolase | Anserine + H2O ⇌ 3-Methylhistidine + beta-alanine | cytosol | - | WP_000444529.1 | -
N-(D-1-carboxyethyl)-beta-alanine:NAD+ oxidoreductase(beta-alanine-forming) | beta-Alanopine + H2O + NAD+ ⇌ beta-alanine + H+ + NADH + Pyruvate | cytosol | - | WP_000624381.1 or SL1344_RS00445 | -
N-Acetyl-beta-alanine amidohydrolase | H2O + N-Acetyl-beta-alanine ⇌ Acetate + beta-alanine | cytosol | - | WP_000271186.1 or SL1344_RS03450 | -
Aminobutyraldehyde Dehydrogenase | 4-Aminobutanal + H2O + NAD+ → 4-Aminobutanoate + 2 H+ + NADH | cytosol | 1.2.1.-, 1.2.1.19, 1.2.1.3 | (WP_000183985.1 or WP_001097680.1 or SL1344_RS16185 or WP_000153505.1) or SL1344_RS07960 or (WP_001289141.1 or WP_000799940.1 or SL1344_RS18250) | -
4-Aminobutyraldehyde:nad[c]+ oxidoreductase | 4-Aminobutanal + H2O + NADP+ ⇌ 4-Aminobutanoate + 2 H+ + NADPH | cytosol | 1.2.1.3 | WP_000153505.1 or SL1344_RS16185 or WP_001097680.1 or WP_000183985.1 | -
Aspartate 1-Decarboxylase | L-aspartate + H+ → beta-alanine + CO2 | cytosol | 4.1.1.11, 4.1.1.15 | 216597.6.199.peg | -
beta-Alanyl-CoA cmmonia-lyase | beta-Alanyl-CoA ⇌ H+ + Ammonium + acryloyl-CoA(4-) | cytosol | - | WP_001230051.1 or SL1344_RS21180 | -